Pentose and glucuronate interconversions in Clostridium sp. SN20
Subsystem of 1776383.0 (lanl/friendlyNets), a genome-scale metabolic model of Clostridium sp. SN20. It holds 3 reactions and 3 genes.
The model file names no subsystems; reactions are grouped by the subsystem or pathway that their identifiers have in BiGG, VMH, KEGG or MetaCyc, so a group may be only a fragment of its pathway.

- D-Lyxulose + ATP => D-Xylulose5-phosphate + ADP + H+ in the cytosol. ATP:D-xylulose 5-phosphotransferase (EC 2.7.1.17), encoded by WP_268060860.1.
- UTP + Glucose-1-phosphate => PPi + UDP-glucose in the cytosol. UTP:alpha-D-glucose-1-phosphate uridylyltransferase (EC 2.7.7.9), encoded by WP_268061132.1.
- L-Lyxitol + NADP <=> L-Arabinose + NADPH + H+ in the cytosol. L-Arabitol:NADP+ 1-oxidoreductase (EC 1.1.1.21), encoded by WP_268060934.1.

Genes: WP_268060860.1, WP_268061132.1, WP_268060934.1